Pathway: Microbial metabolism in diverse environments - Streptomyces luomodiensis (part 1 of 3)
KEGG pathway sluo01120
Organism: Streptomyces luomodiensis (Prokaryotes > Bacteria > Actinomycetota > Streptomyces)
Genes are placed on KEGG's reference pathway by orthology. The organism may not use every step.
Class: Pathway map

Pentose phosphate pathway (Pentose phosphate cycle) (module M00004, complete in this genome)
(1) beta-D-Glucose 6-phosphate <=> D-Glucono-1,5-lactone 6-phosphate. beta-D-Glucose 6-phosphate + NADP+ <=> D-Glucono-1,5-lactone 6-phosphate + NADPH + H+ (R02736, EC 1.1.1.363, 1.1.1.49). Catalysed by glucose-6-phosphate 1-dehydrogenase: zwf (PS467_11485). Alternatively: beta-D-Glucose 6-phosphate + NAD+ <=> D-Glucono-1,5-lactone 6-phosphate + NADH + H+ (R10907, EC 1.1.1.363). Catalysed by glucose-6-phosphate 1-dehydrogenase: zwf.
(2) D-Glucono-1,5-lactone 6-phosphate <=> 6-Phospho-D-gluconate. D-Glucono-1,5-lactone 6-phosphate + H2O <=> 6-Phospho-D-gluconate (R02035, EC 3.1.1.31). Catalysed by 6-phosphogluconolactonase: pgl (PS467_11495); 6-phosphogluconolactonase: PS467_37655.
(3) 6-Phospho-D-gluconate <=> D-Ribulose 5-phosphate. 6-Phospho-D-gluconate + NADP+ <=> D-Ribulose 5-phosphate + CO2 + NADPH + H+ (R01528, EC 1.1.1.44). Catalysed by 6-phosphogluconate dehydrogenase: gndA (PS467_03735), gnd (PS467_21320). Alternatively: 6-Phospho-D-gluconate + NAD+ <=> D-Ribulose 5-phosphate + CO2 + NADH + H+ (R10221, EC 1.1.1.343). Catalysed by 6-phosphogluconate dehydrogenase: gndA, gnd.
(4) D-Ribulose 5-phosphate <=> D-Xylulose 5-phosphate (R01529, EC 5.1.3.1). Catalysed by ribulose-phosphate 3-epimerase: rpe (PS467_34000).
(5) From the product of step 3: D-Ribulose 5-phosphate <=> D-Ribose 5-phosphate. D-Ribose 5-phosphate <=> D-Ribulose 5-phosphate (R01056, EC 5.3.1.6). Catalysed by ribose 5-phosphate isomerase B: PS467_15150, PS467_25815, PS467_38440.
(6) D-Ribose 5-phosphate + D-Xylulose 5-phosphate <=> Sedoheptulose 7-phosphate + D-Glyceraldehyde 3-phosphate. Sedoheptulose 7-phosphate + D-Glyceraldehyde 3-phosphate <=> D-Ribose 5-phosphate + D-Xylulose 5-phosphate (R01641, EC 2.2.1.1). Catalysed by transketolase: PS467_04505, PS467_10025, PS467_10030, tkt (PS467_11475), PS467_34265, PS467_34270, PS467_35390, PS467_35395.
(7) Sedoheptulose 7-phosphate + D-Glyceraldehyde 3-phosphate <=> D-Erythrose 4-phosphate + D-Fructose 6-phosphate (R08575, EC 2.2.1.2). Catalysed by transaldolase: tal (PS467_11480).
(8) D-Erythrose 4-phosphate + D-Xylulose 5-phosphate <=> D-Fructose 6-phosphate + D-Glyceraldehyde 3-phosphate. D-Fructose 6-phosphate + D-Glyceraldehyde 3-phosphate <=> D-Erythrose 4-phosphate + D-Xylulose 5-phosphate (R01067, EC 2.2.1.1). Catalysed by transketolase: PS467_04505, PS467_10025, PS467_10030, tkt, PS467_34265, PS467_34270, PS467_35390, PS467_35395.
(9) D-Fructose 6-phosphate <=> alpha-D-Glucose 6-phosphate. alpha-D-Glucose 6-phosphate <=> D-Fructose 6-phosphate (R13199, EC 5.3.1.9). Catalysed by glucose-6-phosphate isomerase: pgi (PS467_11500).
(10) alpha-D-Glucose 6-phosphate <=> beta-D-Glucose 6-phosphate (R02739, EC 5.3.1.9). Catalysed by glucose-6-phosphate isomerase: pgi.

Lysine degradation, bacteria, L-lysine => glutarate => succinate/acetyl-CoA (module M00957, complete in this genome)
(1) L-Lysine <=> 5-Aminopentanamide. L-Lysine + Oxygen <=> 5-Aminopentanamide + CO2 + H2O (R00449, EC 1.13.12.2). Catalysed by lysine 2-monooxygenase: PS467_15440, PS467_34045.
(2) 5-Aminopentanamide <=> 5-Aminopentanoate. 5-Aminopentanamide + H2O <=> 5-Aminopentanoate + Ammonia (R02273, EC 3.5.1.30). Catalysed by 5-aminopentanamidase: PS467_34040.
(3) 5-Aminopentanoate <=> 5-Oxopentanoate. 5-Aminopentanoate + 2-Oxoglutarate <=> 5-Oxopentanoate + L-Glutamate (R02274, EC 2.6.1.48). Catalysed by 4-aminobutyrate aminotransferase / (S)-3-amino-2-methylpropionate transaminase / 5-aminovalerate transaminase: gabT (PS467_29570).
(4) 5-Oxopentanoate <=> Glutarate. 5-Oxopentanoate + NAD+ + H2O <=> Glutarate + NADH + H+ (R02401, EC 1.2.1.20). Catalysed by succinate-semialdehyde dehydrogenase / glutarate-semialdehyde dehydrogenase: PS467_01005, PS467_03565, PS467_08715, PS467_18620, PS467_24255, PS467_32700.
(5) Glutarate + 2-Oxoglutarate <=> (S)-2-Hydroxyglutarate + Succinate. Reaction R12216. No gene is listed for this step.
(6) (S)-2-Hydroxyglutarate <=> 2-Oxoglutarate. (S)-2-Hydroxyglutarate + Quinone <=> 2-Oxoglutarate + Hydroquinone (R12217, EC 1.1.5.13). Catalysed by (S)-2-hydroxyglutarate dehydrogenase: lhgO (PS467_22605).
(7) From the product of step 4: Glutarate <=> Glutaryl-CoA. Glutarate + Succinyl-CoA <=> Glutaryl-CoA + Succinate (R13035, EC 2.8.3.-). Catalysed by glutaryl-CoA transferase: PS467_34155.
(8) Glutaryl-CoA <=> Crotonoyl-CoA. Glutaryl-CoA + Electron-transferring flavoprotein <=> Crotonoyl-CoA + Reduced electron-transferring flavoprotein + CO2 (R02488, EC 1.3.8.6). Catalysed by glutaryl-CoA dehydrogenase: PS467_10490.
(9) Crotonoyl-CoA <=> (S)-3-Hydroxybutanoyl-CoA. (S)-3-Hydroxybutanoyl-CoA <=> Crotonoyl-CoA + H2O (R03026, EC 4.2.1.17). Catalysed by enoyl-CoA hydratase: PS467_28605; 3-hydroxyacyl-CoA dehydrogenase / enoyl-CoA hydratase / 3-hydroxybutyryl-CoA epimerase: PS467_32860.
(10) (S)-3-Hydroxybutanoyl-CoA <=> Acetoacetyl-CoA. (S)-3-Hydroxybutanoyl-CoA + NAD+ <=> Acetoacetyl-CoA + NADH + H+ (R01975, EC 1.1.1.35). Catalysed by 3-hydroxyacyl-CoA dehydrogenase / enoyl-CoA hydratase / 3-hydroxybutyryl-CoA epimerase: PS467_32860.
(11) Acetoacetyl-CoA <=> Acetyl-CoA. 2 Acetyl-CoA <=> CoA + Acetoacetyl-CoA (R00238, EC 2.3.1.16, 2.3.1.9). Catalysed by acetyl-CoA C-acetyltransferase: PS467_06810, PS467_17635, PS467_28190, PS467_32855, PS467_36020; acetyl-CoA acyltransferase: PS467_08140, PS467_08620, PS467_13320, PS467_30780.

Benzoate degradation, benzoate => catechol / methylbenzoate => methylcatechol (module M00551, complete in this genome)
(1) Benzoate <=> (1R,6S)-1,6-Dihydroxycyclohexa-2,4-diene-1-carboxylate. Benzoate + NADH + H+ + Oxygen <=> (1R,6S)-1,6-Dihydroxycyclohexa-2,4-diene-1-carboxylate + NAD+ (R05621, EC 1.14.12.10). Catalysed by benzoate/toluate 1,2-dioxygenase subunit alpha: benA (PS467_07650); benzoate/toluate 1,2-dioxygenase subunit beta: benB (PS467_07655); benzoate/toluate 1,2-dioxygenase reductase component: benC (PS467_07660).
(2) (1R,6S)-1,6-Dihydroxycyclohexa-2,4-diene-1-carboxylate <=> Catechol. (1R,6S)-1,6-Dihydroxycyclohexa-2,4-diene-1-carboxylate + NAD+ <=> Catechol + NADH + CO2 + H+ (R00813, EC 1.3.1.25). Catalysed by dihydroxycyclohexadiene carboxylate dehydrogenase: benD (PS467_07665).
(3) New starting compound: Toluate <=> cis-1,2-Dihydroxy-4-methylcyclohexa-3,5-diene-1-carboxylate. Toluate + Oxygen + NADH + H+ <=> cis-1,2-Dihydroxy-4-methylcyclohexa-3,5-diene-1-carboxylate + NAD+ (R05290, EC 1.14.12.-). Catalysed by benzoate/toluate 1,2-dioxygenase subunit alpha: benA; benzoate/toluate 1,2-dioxygenase subunit beta: benB; benzoate/toluate 1,2-dioxygenase reductase component: benC.
(4) cis-1,2-Dihydroxy-4-methylcyclohexa-3,5-diene-1-carboxylate <=> 4-Methylcatechol. cis-1,2-Dihydroxy-4-methylcyclohexa-3,5-diene-1-carboxylate + NAD+ <=> 4-Methylcatechol + CO2 + NADH + H+ (R05292, EC 1.3.1.67). Catalysed by dihydroxycyclohexadiene carboxylate dehydrogenase: benD.
(5) New starting compound: o-Toluate <=> 1,2-Dihydroxy-6-methylcyclohexa-3,5-dienecarboxylate. o-Toluate + Oxygen + NADH + H+ <=> 1,2-Dihydroxy-6-methylcyclohexa-3,5-dienecarboxylate + NAD+ (R05428, EC 1.14.12.-). Catalysed by benzoate/toluate 1,2-dioxygenase subunit alpha: benA; benzoate/toluate 1,2-dioxygenase subunit beta: benB; benzoate/toluate 1,2-dioxygenase reductase component: benC.
(6) 1,2-Dihydroxy-6-methylcyclohexa-3,5-dienecarboxylate <=> 2,3-Dihydroxytoluene. 1,2-Dihydroxy-6-methylcyclohexa-3,5-dienecarboxylate + NAD+ <=> 2,3-Dihydroxytoluene + NADH + CO2 + H+ (R05314, EC 1.3.1.68). Catalysed by dihydroxycyclohexadiene carboxylate dehydrogenase: benD.
(7) New starting compound: m-Methylbenzoate <=> 1,6-Dihydroxy-5-methylcyclohexa-2,4-dienecarboxylate. m-Methylbenzoate + NADH + Oxygen + H+ <=> 1,6-Dihydroxy-5-methylcyclohexa-2,4-dienecarboxylate + NAD+ (R05665, EC 1.14.12.-). Catalysed by benzoate/toluate 1,2-dioxygenase subunit alpha: benA; benzoate/toluate 1,2-dioxygenase subunit beta: benB; benzoate/toluate 1,2-dioxygenase reductase component: benC.
(8) 1,6-Dihydroxy-5-methylcyclohexa-2,4-dienecarboxylate <=> 2,3-Dihydroxytoluene. 1,6-Dihydroxy-5-methylcyclohexa-2,4-dienecarboxylate + NAD+ <=> 2,3-Dihydroxytoluene + CO2 + NADH + H+ (R05309, EC 1.3.1.-). Catalysed by dihydroxycyclohexadiene carboxylate dehydrogenase: benD.

Ectoine biosynthesis, aspartate => ectoine (module M00033, complete in this genome)
(1) L-Aspartate <=> 4-Phospho-L-aspartate. ATP + L-Aspartate <=> ADP + 4-Phospho-L-aspartate (R00480, EC 2.7.2.4). Catalysed by aspartate kinase: PS467_20305.
(2) 4-Phospho-L-aspartate <=> L-Aspartate 4-semialdehyde. L-Aspartate 4-semialdehyde + Orthophosphate + NADP+ <=> 4-Phospho-L-aspartate + NADPH + H+ (R02291, EC 1.2.1.11). Catalysed by aspartate-semialdehyde dehydrogenase: PS467_15200, PS467_20300.
(3) L-Aspartate 4-semialdehyde <=> L-2,4-Diaminobutanoate. L-Glutamate + L-Aspartate 4-semialdehyde <=> 2-Oxoglutarate + L-2,4-Diaminobutanoate (R06977, EC 2.6.1.76). Catalysed by diaminobutyrate-2-oxoglutarate transaminase: ectB (PS467_11205), PS467_30160, ectB (PS467_30550), ectB (PS467_39670).
(4) L-2,4-Diaminobutanoate <=> N(gamma)-Acetyldiaminobutyrate. L-2,4-Diaminobutanoate + Acetyl-CoA <=> N(gamma)-Acetyldiaminobutyrate + CoA (R06978, EC 2.3.1.178). Catalysed by L-2,4-diaminobutyric acid acetyltransferase: ectA (PS467_11200), ectA (PS467_30545).
(5) N(gamma)-Acetyldiaminobutyrate <=> Ectoine. N(gamma)-Acetyldiaminobutyrate <=> H2O + Ectoine (R06979, EC 4.2.1.108). Catalysed by L-ectoine synthase: PS467_11210, PS467_30555.

Assimilatory sulfate reduction, sulfate => H2S (module M00176, complete in this genome)
(1) Sulfate <=> Adenylyl sulfate. ATP + Sulfate <=> Diphosphate + Adenylyl sulfate (R00529, EC 2.7.7.4). Catalysed by sulfate adenylyltransferase subunit 1: PS467_31085, PS467_32660; sulfate adenylyltransferase subunit 2: cysD (PS467_31090), cysD (PS467_32665).
(2) Adenylyl sulfate <=> 3'-Phosphoadenylyl sulfate. ATP + Adenylyl sulfate <=> ADP + 3'-Phosphoadenylyl sulfate (R00509, EC 2.7.1.25). Catalysed by adenylylsulfate kinase: cysC (PS467_31095), cysC (PS467_32670).
(3) 3'-Phosphoadenylyl sulfate <=> Sulfite. Thioredoxin + 3'-Phosphoadenylyl sulfate <=> Thioredoxin disulfide + Sulfite + Adenosine 3',5'-bisphosphate (R02021, EC 1.8.4.8). Catalysed by phosphoadenosine phosphosulfate reductase: PS467_31100.
(4) Sulfite <=> Hydrogen sulfide. Hydrogen sulfide + 3 NADP+ + 3 H2O <=> Sulfite + 3 NADPH + 3 H+ (R00858, EC 1.8.1.2). Catalysed by sulfite reductase (NADPH) flavoprotein alpha-component: PS467_38110. Alternatively: Hydrogen sulfide + 6 Oxidized ferredoxin + 3 H2O <=> Sulfite + 6 Reduced ferredoxin + 6 H+ (R00859, EC 1.8.7.1). Catalysed by sulfite reductase (ferredoxin): PS467_31110.

Dissimilatory nitrate reduction, nitrate => ammonia (module M00530, complete in this genome)
(1) Nitrate <=> Nitrite. Nitrite + Acceptor + H2O <=> Nitrate + Reduced acceptor (R00798, EC 1.7.99.-). Catalysed by assimilatory nitrate reductase electron transfer subunit: PS467_14265; nitrate reductase / nitrite oxidoreductase, alpha subunit: PS467_11845; nitrate reductase / nitrite oxidoreductase, beta subunit: narH (PS467_11840); assimilatory nitrate reductase catalytic subunit: PS467_14190; nitrate reductase gamma subunit: narI (PS467_11830). Alternatively: Nitrate + Hydroquinone <=> Nitrite + Quinone + H2O (R09497, EC 1.7.5.1). Catalysed by nitrate reductase / nitrite oxidoreductase, alpha subunit: PS467_11845; nitrate reductase / nitrite oxidoreductase, beta subunit: narH; nitrate reductase gamma subunit: narI.
(2) Nitrite <=> Ammonia. Ammonia + 3 NAD+ + 2 H2O <=> Nitrite + 3 NADH + 3 H+ (R00787, EC 1.7.1.15). Catalysed by nitrite reductase (NADH) large subunit: nirB (PS467_14270); nitrite reductase (NADH) small subunit: nirD (PS467_14275).

Phosphate acetyltransferase-acetate kinase pathway, acetyl-CoA => acetate (module M00579, complete in this genome)
(1) Acetyl-CoA <=> Acetyl phosphate. Acetyl-CoA + Orthophosphate <=> CoA + Acetyl phosphate (R00230, EC 2.3.1.8). Catalysed by phosphate acetyltransferase: pta (PS467_28305).
(2) Acetyl phosphate <=> Acetate. ATP + Acetate <=> ADP + Acetyl phosphate (R00315, EC 2.7.2.1). Catalysed by acetate kinase: PS467_28300.

CAM (Crassulacean acid metabolism), dark (module M00168, complete in this genome)
(1) Phosphoenolpyruvate + CO2 <=> Oxaloacetate. Orthophosphate + Oxaloacetate <=> H2O + Phosphoenolpyruvate + CO2 (R00345, EC 4.1.1.31). Catalysed by phosphoenolpyruvate carboxylase: ppc (PS467_25645).
(2) Oxaloacetate <=> (S)-Malate. (S)-Malate + NAD+ <=> Oxaloacetate + NADH + H+ (R00342, EC 1.1.1.37). Catalysed by malate dehydrogenase: PS467_18405.

Reductive citrate cycle (Arnon-Buchanan cycle) (module M00173, partly present)
(1) Acetyl-CoA <=> Pyruvate. 2 Reduced ferredoxin + Acetyl-CoA + CO2 + 2 H+ <=> 2 Oxidized ferredoxin + Pyruvate + CoA (R01196, EC 1.2.7.11). Catalysed by 2-oxoglutarate/2-oxoacid ferredoxin oxidoreductase subunit alpha: PS467_23620; 2-oxoglutarate/2-oxoacid ferredoxin oxidoreductase subunit beta: PS467_23615.
(2) Pyruvate <=> Phosphoenolpyruvate. ATP + Pyruvate + Orthophosphate <=> AMP + Phosphoenolpyruvate + Diphosphate (R00206, EC 2.7.9.1). Catalysed by pyruvate, orthophosphate dikinase: ppdK (PS467_14430).
(3) Phosphoenolpyruvate <=> Oxaloacetate. Reaction R00345 (ppc), as in step 1 of module M00168.
  Alternative to steps 2-3: Pyruvate <=> Oxaloacetate. ATP + Pyruvate + HCO3- <=> ADP + Orthophosphate + Oxaloacetate (R00344, EC 6.4.1.1). Catalysed by pyruvate carboxylase: PS467_36940.
(4) Oxaloacetate <=> (S)-Malate. Reaction R00342 (PS467_18405), as in step 2 of module M00168.
(5) (S)-Malate <=> Fumarate. (S)-Malate <=> Fumarate + H2O (R01082, EC 4.2.1.2). Catalysed by fumarate hydratase, class I: PS467_26445; fumarate hydratase, class II: PS467_26425, PS467_37320, fumC (PS467_41475).
(6) Fumarate <=> Succinate. Quinone + Succinate <=> Hydroquinone + Fumarate (R02164, EC 1.3.5.1). Catalysed by succinate dehydrogenase flavoprotein subunit: sdhA (PS467_18300), PS467_26570, PS467_35575; succinate dehydrogenase iron-sulfur subunit: PS467_18305, PS467_26565, PS467_35570; succinate dehydrogenase cytochrome b subunit: sdhC (PS467_18290), PS467_35580; succinate dehydrogenase membrane anchor subunit: PS467_18295.
(7) Succinate <=> Succinyl-CoA. ATP + Succinate + CoA <=> ADP + Orthophosphate + Succinyl-CoA (R00405, EC 6.2.1.5). Catalysed by succinyl-CoA synthetase alpha subunit: sucD (PS467_18440), sucD (PS467_32180); succinyl-CoA synthetase beta subunit: sucC (PS467_18445), sucC (PS467_32175).
(8) Succinyl-CoA <=> 2-Oxoglutarate. 2 Reduced ferredoxin + Succinyl-CoA + CO2 + 2 H+ <=> 2 Oxidized ferredoxin + 2-Oxoglutarate + CoA (R01197, EC 1.2.7.11, 1.2.7.3). Catalysed by 2-oxoglutarate/2-oxoacid ferredoxin oxidoreductase subunit alpha: PS467_23620; 2-oxoglutarate/2-oxoacid ferredoxin oxidoreductase subunit beta: PS467_23615.
(9) 2-Oxoglutarate <=> Isocitrate. Isocitrate + NADP+ <=> 2-Oxoglutarate + CO2 + NADPH + H+ (R00267, EC 1.1.1.42). Catalysed by isocitrate dehydrogenase: PS467_33345.
(10) Isocitrate <=> cis-Aconitate. Isocitrate <=> cis-Aconitate + H2O (R01900, EC 4.2.1.3). Catalysed by aconitate hydratase A / 2-methylisocitrate dehydratase: acnA (PS467_30685), acnA (PS467_37640).
(11) cis-Aconitate <=> Citrate. Citrate <=> cis-Aconitate + H2O (R01325, EC 4.2.1.3). Catalysed by aconitate hydratase A / 2-methylisocitrate dehydratase: acnA.
(12) Citrate <=> (3S)-Citryl-CoA. Reaction R01322. No gene is listed for this step.
(13) (3S)-Citryl-CoA <=> Oxaloacetate + Acetyl-CoA. Reaction R00354. No gene is listed for this step.

Reductive pentose phosphate cycle (Calvin cycle) (module M00165, partly present)
(1) CO2 + D-Ribulose 1,5-bisphosphate <=> 3-Phospho-D-glycerate. Reaction R00024. No gene is listed for this step.
(2) 3-Phospho-D-glycerate <=> 3-Phospho-D-glyceroyl phosphate. ATP + 3-Phospho-D-glycerate <=> ADP + 3-Phospho-D-glyceroyl phosphate (R01512, EC 2.7.2.3). Catalysed by phosphoglycerate kinase: PS467_11525.
(3) 3-Phospho-D-glyceroyl phosphate <=> D-Glyceraldehyde 3-phosphate. D-Glyceraldehyde 3-phosphate + Orthophosphate + NAD+ <=> 3-Phospho-D-glyceroyl phosphate + NADH + H+ (R01061, EC 1.2.1.12). Catalysed by glyceraldehyde 3-phosphate dehydrogenase (phosphorylating): gap (PS467_02440), PS467_02985, gap (PS467_11530).
(4) D-Glyceraldehyde 3-phosphate <=> Glycerone phosphate (R01015, EC 5.3.1.1). Catalysed by triosephosphate isomerase (TIM): tpiA (PS467_11520), PS467_25820.
(5) D-Glyceraldehyde 3-phosphate + Glycerone phosphate <=> D-Fructose 1,6-bisphosphate. D-Fructose 1,6-bisphosphate <=> Glycerone phosphate + D-Glyceraldehyde 3-phosphate (R01068, EC 4.1.2.13). Catalysed by fructose-bisphosphate aldolase, class II: PS467_04315, fbaA (PS467_22185), PS467_35135.
(6) D-Fructose 1,6-bisphosphate <=> D-Fructose 6-phosphate. D-Fructose 1,6-bisphosphate + H2O <=> D-Fructose 6-phosphate + Orthophosphate (R00762, EC 3.1.3.11). Catalysed by fructose-1,6-bisphosphatase II: glpX (PS467_26460).
(7) D-Fructose 6-phosphate + D-Glyceraldehyde 3-phosphate <=> D-Erythrose 4-phosphate + D-Xylulose 5-phosphate. Reaction R01067 (PS467_04505, PS467_10025, PS467_10030, tkt, PS467_34265, PS467_34270, PS467_35390, PS467_35395), as in step 8 of module M00004.
(8) D-Erythrose 4-phosphate + Glycerone phosphate <=> Sedoheptulose 1,7-bisphosphate. Sedoheptulose 1,7-bisphosphate <=> Glycerone phosphate + D-Erythrose 4-phosphate (R01829, EC 4.1.2.13). Catalysed by fructose-bisphosphate aldolase, class II: PS467_04315, fbaA, PS467_35135.
(9) From the product of step 7: D-Erythrose 4-phosphate + D-Fructose 6-phosphate <=> Sedoheptulose 7-phosphate + D-Glyceraldehyde 3-phosphate. Reaction R08575 (tal), as in step 7 of module M00004.
(10) From the product of step 8: Sedoheptulose 1,7-bisphosphate <=> Sedoheptulose 7-phosphate. Reaction R01845. No gene is listed for this step.
(11) Sedoheptulose 7-phosphate + D-Glyceraldehyde 3-phosphate <=> D-Ribose 5-phosphate + D-Xylulose 5-phosphate. Reaction R01641 (PS467_04505, PS467_10025, PS467_10030, tkt, PS467_34265, PS467_34270, PS467_35390, PS467_35395), as in step 6 of module M00004.
(12) D-Ribose 5-phosphate <=> D-Ribulose 5-phosphate. Reaction R01056 (PS467_15150, PS467_25815, PS467_38440), as in step 5 of module M00004.
(13) From the product of step 11: D-Xylulose 5-phosphate <=> D-Ribulose 5-phosphate. Reaction R01529 (rpe), as in step 4 of module M00004.
(14) D-Ribulose 5-phosphate <=> D-Ribulose 1,5-bisphosphate. Reaction R01523. No gene is listed for this step.

Catechol meta-cleavage, catechol => acetyl-CoA / 4-methylcatechol => propanoyl-CoA (module M00569, partly present)
(1) Catechol <=> 2-Hydroxymuconate semialdehyde. Reaction R00816. No gene is listed for this step.
(2) 2-Hydroxymuconate semialdehyde <=> 2-Hydroxymuconate. 2-Hydroxymuconate semialdehyde + NAD+ + H2O <=> 2-Hydroxymuconate + NADH + H+ (R02762, EC 1.2.1.85). Catalysed by aminomuconate-semialdehyde/2-hydroxymuconate-6-semialdehyde dehydrogenase: PS467_00415.
(3) 2-Hydroxymuconate <=> gamma-Oxalocrotonate (R03966, EC 5.3.2.6). Catalysed by 4-oxalocrotonate tautomerase: PS467_10060, PS467_35335.
(4) gamma-Oxalocrotonate <=> 2-Hydroxy-2,4-pentadienoate. gamma-Oxalocrotonate <=> 2-Hydroxy-2,4-pentadienoate + CO2 (R02602, EC 4.1.1.77). Catalysed by 2-oxo-3-hexenedioate decarboxylase: PS467_00410.
(5) 2-Hydroxy-2,4-pentadienoate <=> 4-Hydroxy-2-oxopentanoate. 2-Hydroxy-2,4-pentadienoate + H2O <=> 4-Hydroxy-2-oxopentanoate (R02601, EC 4.2.1.80). Catalysed by 2-keto-4-pentenoate hydratase: PS467_34480.
(6) 4-Hydroxy-2-oxopentanoate <=> Pyruvate + Acetaldehyde. Acetaldehyde + Pyruvate <=> 4-Hydroxy-2-oxopentanoate (R00750, EC 4.1.3.39). Catalysed by 4-hydroxy 2-oxovalerate aldolase: dmpG (PS467_34490).
(7) Acetaldehyde <=> Acetyl-CoA. Acetaldehyde + CoA + NAD+ <=> Acetyl-CoA + NADH + H+ (R00228, EC 1.2.1.10). Catalysed by acetaldehyde dehydrogenase: PS467_34485.
(8) New starting compound: 4-Methylcatechol <=> 2-Hydroxy-5-methyl-cis,cis-muconic semialdehyde. Reaction R05295. No gene is listed for this step.
(9) 2-Hydroxy-5-methyl-cis,cis-muconic semialdehyde <=> 2-Hydroxy-5-methyl-cis,cis-muconate. 2-Hydroxy-5-methyl-cis,cis-muconic semialdehyde + NAD+ + H2O <=> 2-Hydroxy-5-methyl-cis,cis-muconate + NADH + H+ (R05353, EC 1.2.1.85). Catalysed by aminomuconate-semialdehyde/2-hydroxymuconate-6-semialdehyde dehydrogenase: PS467_00415.
(10) 2-Hydroxy-5-methyl-cis,cis-muconate <=> 2-Oxo-5-methyl-cis-muconate (R05389, EC 5.3.2.6). Catalysed by 4-oxalocrotonate tautomerase: PS467_10060, PS467_35335.
(11) 2-Oxo-5-methyl-cis-muconate <=> 2-Hydroxy-cis-hex-2,4-dienoate. 2-Oxo-5-methyl-cis-muconate <=> 2-Hydroxy-cis-hex-2,4-dienoate + CO2 (R05374, EC 4.1.1.77). Catalysed by 2-oxo-3-hexenedioate decarboxylase: PS467_00410.
(12) 2-Hydroxy-cis-hex-2,4-dienoate <=> 4-Hydroxy-2-oxohexanoic acid. Reaction R05864. No gene is listed for this step.
(13) 4-Hydroxy-2-oxohexanoic acid <=> Pyruvate + Propanal. Reaction R05298. No gene is listed for this step.
(14) Propanal <=> Propanoyl-CoA. Reaction R09097. No gene is listed for this step.

Phenylacetate degradation, phenylaxetate => acetyl-CoA/succinyl-CoA (module M00878, partly present)
(1) Phenylacetic acid <=> Phenylacetyl-CoA. ATP + Phenylacetic acid + CoA <=> AMP + Diphosphate + Phenylacetyl-CoA (R02539, EC 6.2.1.30). Catalysed by phenylacetate-CoA ligase: paaF (PS467_37530).
(2) Phenylacetyl-CoA <=> 2-(1,2-Epoxy-1,2-dihydrophenyl)acetyl-CoA. Phenylacetyl-CoA + Oxygen + NADPH + H+ <=> 2-(1,2-Epoxy-1,2-dihydrophenyl)acetyl-CoA + H2O + NADP+ (R09838, EC 1.14.13.149). Catalysed by ring-1,2-phenylacetyl-CoA epoxidase subunit PaaA: paaA (PS467_37560); ring-1,2-phenylacetyl-CoA epoxidase subunit PaaB: paaB (PS467_37565); ring-1,2-phenylacetyl-CoA epoxidase subunit PaaC: paaC (PS467_37570); ring-1,2-phenylacetyl-CoA epoxidase subunit PaaD: paaJ (PS467_37575); ring-1,2-phenylacetyl-CoA epoxidase subunit PaaE: paaK (PS467_37580).
(3) 2-(1,2-Epoxy-1,2-dihydrophenyl)acetyl-CoA <=> 2-Oxepin-2(3H)-ylideneacetyl-CoA (R09837, EC 5.3.3.18). Catalysed by 2-(1,2-epoxy-1,2-dihydrophenyl)acetyl-CoA isomerase: PS467_07875, PS467_24525, PS467_26795, PS467_40240.
(4) 2-Oxepin-2(3H)-ylideneacetyl-CoA <=> 3-Oxo-5,6-dehydrosuberyl-CoA semialdehyde. Reaction R09836. No gene is listed for this step.
(5) 3-Oxo-5,6-dehydrosuberyl-CoA semialdehyde <=> 3-Oxo-5,6-dehydrosuberyl-CoA. Reaction R09820. No gene is listed for this step.
(6) 3-Oxo-5,6-dehydrosuberyl-CoA <=> 5-Carboxy-2-pentenoyl-CoA. 3-Oxo-5,6-dehydrosuberyl-CoA + CoA <=> 5-Carboxy-2-pentenoyl-CoA + Acetyl-CoA (R09839, EC 2.3.1.223). Catalysed by 2-(1,2-epoxy-1,2-dihydrophenyl)acetyl-CoA isomerase: PS467_07875, PS467_24525, PS467_26795, PS467_40240.
(7) 5-Carboxy-2-pentenoyl-CoA <=> (3S)-3-Hydroxyadipyl-CoA. 5-Carboxy-2-pentenoyl-CoA + H2O <=> (3S)-3-Hydroxyadipyl-CoA (R06942, EC 4.2.1.17). Catalysed by enoyl-CoA hydratase: PS467_28605; 3-hydroxyacyl-CoA dehydrogenase / enoyl-CoA hydratase / 3-hydroxybutyryl-CoA epimerase: PS467_32860.
(8) (3S)-3-Hydroxyadipyl-CoA <=> 3-Oxoadipyl-CoA. (3S)-3-Hydroxyadipyl-CoA + NAD+ <=> 3-Oxoadipyl-CoA + NADH + H+ (R06941, EC 1.1.1.157, 1.1.1.35). Catalysed by 3-hydroxybutyryl-CoA dehydrogenase: PS467_28125, PS467_31680, PS467_33305, PS467_34200, PS467_35970, PS467_37555; 3-hydroxyacyl-CoA dehydrogenase / enoyl-CoA hydratase / 3-hydroxybutyryl-CoA epimerase: PS467_32860.
(9) 3-Oxoadipyl-CoA <=> Succinyl-CoA. Succinyl-CoA + Acetyl-CoA <=> CoA + 3-Oxoadipyl-CoA (R00829, EC 2.3.1.16). Catalysed by acetyl-CoA acyltransferase: PS467_08140, PS467_08620, PS467_13320, PS467_30780.

Trans-cinnamate degradation, trans-cinnamate => acetyl-CoA (module M00545, partly present)
(1) trans-Cinnamate <=> cis-3-(3-Carboxyethenyl)-3,5-cyclohexadiene-1,2-diol. trans-Cinnamate + Oxygen + NADH + H+ <=> cis-3-(3-Carboxyethenyl)-3,5-cyclohexadiene-1,2-diol + NAD+ (R06783, EC 1.14.12.19). Catalysed by 3-phenylpropionate/trans-cinnamate dioxygenase ferredoxin reductase component: PS467_05720, PS467_12275, PS467_14175; 3-phenylpropionate/trans-cinnamate dioxygenase ferredoxin component: PS467_06660, PS467_11425.
(2) cis-3-(3-Carboxyethenyl)-3,5-cyclohexadiene-1,2-diol <=> trans-2,3-Dihydroxycinnamate. Reaction R06785. No gene is listed for this step.
(3) From the substrate of step 1: trans-Cinnamate => trans-3-Hydroxycinnamate. Reaction R06781. No gene is listed for this step.
(4) trans-3-Hydroxycinnamate <=> trans-2,3-Dihydroxycinnamate. trans-3-Hydroxycinnamate + Oxygen + NADH + H+ <=> trans-2,3-Dihydroxycinnamate + H2O + NAD+ (R06787, EC 1.14.13.127). Catalysed by 3-(3-hydroxy-phenyl)propionate hydroxylase: PS467_01085, PS467_05765, PS467_08610, PS467_30065.
(5) trans-2,3-Dihydroxycinnamate <=> 2-Hydroxy-6-ketononatrienedioate. Reaction R06788. No gene is listed for this step.
(6) 2-Hydroxy-6-ketononatrienedioate <=> 2-Hydroxy-2,4-pentadienoate. 2-Hydroxy-6-ketononatrienedioate + H2O <=> 2-Hydroxy-2,4-pentadienoate + Fumarate (R06789, EC 3.7.1.14). Catalysed by 2-hydroxy-6-oxonona-2,4-dienedioate hydrolase: PS467_00385.
(7) 2-Hydroxy-2,4-pentadienoate <=> 4-Hydroxy-2-oxopentanoate. Reaction R02601 (PS467_34480), as in step 5 of module M00569.
(8) 4-Hydroxy-2-oxopentanoate <=> Acetaldehyde. Reaction R00750 (dmpG), as in step 6 of module M00569.
(9) Acetaldehyde <=> Acetyl-CoA. Reaction R00228 (PS467_34485), as in step 7 of module M00569.

Semi-phosphorylative Entner-Doudoroff pathway, gluconate => glycerate-3P (module M00308, partly present)
(1) D-Gluconic acid <=> 2-Dehydro-3-deoxy-D-gluconate. Reaction R01538. No gene is listed for this step.
(2) 2-Dehydro-3-deoxy-D-gluconate <=> 2-Dehydro-3-deoxy-6-phospho-D-gluconate. ATP + 2-Dehydro-3-deoxy-D-gluconate <=> ADP + 2-Dehydro-3-deoxy-6-phospho-D-gluconate (R01541, EC 2.7.1.45). Catalysed by 2-dehydro-3-deoxygluconokinase: PS467_01665, PS467_26145, PS467_31390, PS467_32650, PS467_35900.
(3) 2-Dehydro-3-deoxy-6-phospho-D-gluconate <=> D-Glyceraldehyde 3-phosphate + Pyruvate (R05605, EC 4.1.2.14). Catalysed by 2-dehydro-3-deoxyphosphogluconate aldolase / (4S)-4-hydroxy-2-oxoglutarate aldolase: PS467_01655, eda (PS467_13145), eda (PS467_31395), eda (PS467_32655), PS467_35895.
(4) D-Glyceraldehyde 3-phosphate <=> 3-Phospho-D-glyceroyl phosphate. Reaction R01061 (gap, PS467_02985), as in step 3 of module M00165.
(5) 3-Phospho-D-glyceroyl phosphate <=> 3-Phospho-D-glycerate. Reaction R01512 (PS467_11525), as in step 2 of module M00165.

Catechol ortho-cleavage, catechol => 3-oxoadipate (module M00568, partly present)
(1) Catechol <=> cis,cis-Muconate. Catechol + Oxygen <=> cis,cis-Muconate (R00817, EC 1.13.11.1). Catalysed by catechol 1,2-dioxygenase: catA (PS467_02935).
(2) cis,cis-Muconate <=> (S)-5-Oxo-2,5-dihydrofuran-2-acetate. Reaction R06989. No gene is listed for this step.
(3) (S)-5-Oxo-2,5-dihydrofuran-2-acetate <=> 2-Oxo-2,3-dihydrofuran-5-acetate (R06990, EC 5.3.3.4). Catalysed by muconolactone D-isomerase: catC (PS467_02930).
(4) 2-Oxo-2,3-dihydrofuran-5-acetate <=> 3-Oxoadipate. 2-Oxo-2,3-dihydrofuran-5-acetate + H2O <=> 3-Oxoadipate (R02991, EC 3.1.1.24). Catalysed by 3-oxoadipate enol-lactonase: PS467_41025; 3-oxoadipate enol-lactonase / 4-carboxymuconolactone decarboxylase: PS467_02925, pcaD (PS467_14390), PS467_31455.

Further reactions
  Acetyl-CoA <=> Malonyl-CoA. ATP + Acetyl-CoA + HCO3- <=> ADP + Orthophosphate + Malonyl-CoA (R00742, EC 6.4.1.2). Catalysed by acetyl-CoA/propionyl-CoA/long-chain acyl-CoA carboxylase, biotin carboxylase, biotin carboxyl carrier protein: PS467_16305, PS467_17880.
  3-Hydroxypropionyl-CoA <=> Propenoyl-CoA. 3-Hydroxypropionyl-CoA <=> Propenoyl-CoA + H2O (R03045, EC 4.2.1.17). Catalysed by enoyl-CoA hydratase: PS467_28605; 3-hydroxyacyl-CoA dehydrogenase / enoyl-CoA hydratase / 3-hydroxybutyryl-CoA epimerase: PS467_32860.
  Propenoyl-CoA <=> Propanoyl-CoA. Propanoyl-CoA + NADP+ <=> Propenoyl-CoA + NADPH + H+ (R00919, EC 1.3.1.84). Catalysed by acryloyl-coenzyme A reductase: PS467_39880.
  Propanoyl-CoA <=> (S)-Methylmalonyl-CoA. ATP + Propanoyl-CoA + HCO3- <=> ADP + Orthophosphate + (S)-Methylmalonyl-CoA (R01859, EC 6.4.1.3). Catalysed by acetyl-CoA/propionyl-CoA/long-chain acyl-CoA carboxylase, biotin carboxylase, biotin carboxyl carrier protein: PS467_16305, PS467_17880; propionyl-CoA/long-chain acyl-CoA carboxylase carboxyl transferase subunit: PS467_17855; acyl-CoA carboxylase epsilon subunit: PS467_17860.
  (S)-Methylmalonyl-CoA <=> (R)-Methylmalonyl-CoA. (R)-Methylmalonyl-CoA <=> (S)-Methylmalonyl-CoA (R02765, EC 5.1.99.1). Catalysed by methylmalonyl-CoA/ethylmalonyl-CoA epimerase: mce (PS467_28185).
  (R)-Methylmalonyl-CoA <=> Succinyl-CoA (R00833, EC 5.4.99.2). Catalysed by methylmalonyl-CoA mutase: scpA (PS467_04610), mutA (PS467_04615); methylmalonyl-CoA mutase, N-terminal domain: PS467_18255.
  2-Methylfumaryl-CoA <=> 3-Methylfumaryl-CoA (R09283, EC 5.4.1.3). Catalysed by 2-methylfumaryl-CoA isomerase: PS467_36065, PS467_39890.
  3-Methylfumaryl-CoA <=> (3S)-Citramalyl-CoA. 3-Methylfumaryl-CoA + H2O <=> (3S)-Citramalyl-CoA (R09282, EC 4.2.1.153). Catalysed by 3-methylfumaryl-CoA hydratase: PS467_06965, PS467_36070, PS467_39910.
  (2S)-Ethylmalonyl-CoA <=> (2R)-Ethylmalonyl-CoA (R09979, EC 5.1.99.1). Catalysed by methylmalonyl-CoA/ethylmalonyl-CoA epimerase: mce.
  (2R)-Ethylmalonyl-CoA <=> (2S)-Methylsuccinyl-CoA (R09292, EC 5.4.99.63). Catalysed by ethylmalonyl-CoA mutase: PS467_31665.
  Oxaloacetate + Acetyl-CoA <=> Citrate. Citrate + CoA <=> Acetyl-CoA + H2O + Oxaloacetate (R00351, EC 2.3.3.1). Catalysed by citrate synthase: PS467_15610, PS467_18750.
  Isocitrate <=> Oxalosuccinate. Isocitrate + NADP+ <=> Oxalosuccinate + NADPH + H+ (R01899, EC 1.1.1.42). Catalysed by isocitrate dehydrogenase: PS467_33345.
  Oxalosuccinate <=> 2-Oxoglutarate. Oxalosuccinate <=> 2-Oxoglutarate + CO2 (R00268, EC 1.1.1.42). Catalysed by isocitrate dehydrogenase: PS467_33345.
  2-Oxoglutarate <=> L-Glutamate. L-Glutamate + NADP+ + H2O <=> 2-Oxoglutarate + Ammonia + NADPH + H+ (R00248, EC 1.4.1.13, 1.4.1.4). Catalysed by glutamate dehydrogenase (NADP+): gdhA (PS467_39925); glutamate synthase (NADPH) large chain: gltB (PS467_11890); glutamate synthase (NADPH) small chain: PS467_03510, PS467_11885.
  Glycine <=> L-Serine. 5,10-Methylenetetrahydrofolate + Glycine + H2O <=> Tetrahydrofolate + L-Serine (R00945, EC 2.1.2.1). Catalysed by glycine hydroxymethyltransferase: PS467_18350, PS467_28030, PS467_28710.
  Hydroxypyruvate <=> D-Glycerate. D-Glycerate + NAD+ <=> Hydroxypyruvate + NADH + H+ (R01388, EC 1.1.1.81). Catalysed by glyoxylate/hydroxypyruvate/2-ketogluconate reductase: PS467_40020.
  D-Glycerate <=> 2-Phospho-D-glycerate. D-Glycerate + ATP <=> 2-Phospho-D-glycerate + ADP (R08572, EC 2.7.1.165). Catalysed by glycerate 2-kinase: PS467_31635, PS467_35555.
  2-Phospho-D-glycerate <=> Phosphoenolpyruvate. 2-Phospho-D-glycerate <=> Phosphoenolpyruvate + H2O (R00658, EC 4.2.1.11). Catalysed by enolase 1/2/3: eno (PS467_17700), eno (PS467_39180).
